Folate Metabolism in an organism or community that the file does not name
Subsystem of SRR9205626.asm1 (Gibbons-Lab/2021_microbiome_course_data), a genome-scale metabolic model of an organism or community that the file does not name. It holds 18 reactions and 19 genes.
The model file names no subsystems; reactions are grouped by the subsystem or pathway that their identifiers have in BiGG, VMH, KEGG or MetaCyc, so a group may be only a fragment of its pathway.

1. Alkaline phosphatase  Dihydroneopterin (AKP1), EC 3.1.3.1
   2-Amino-4-hydroxy-6-(erythro-1,2,3-trihydroxypropyl)dihydropteridine triphosphate + 3 H2O => Dihydroneopterin + 2 H+ + 3 Phosphate  (cytosol)
   Genes: k141_16_212

2. Folate reductase (FOLR2), EC 1.5.1.3
   Folate + NADPH + H+ => 7,8-Dihydrofolate + NADP+  (cytosol)
   Genes: k141_36_106

3. Formimidoyltransferase cyclodeaminase reversible (FTCD), EC 4.3.1.4
   5-Formiminotetrahydrofolate + 2 H+ => 5,10-Methenyltetrahydrofolate + Ammonium  (cytosol)
   Genes: k141_56_66

4. Methenyltetrahydrofolate cyclohydrolase (MTHFC), EC 1.5.1.15, 3.5.4.9
   H2O + 5,10-Methenyltetrahydrofolate <=> 10-Formyltetrahydrofolate + H+  (cytosol)
   Genes: k141_104_141 or k141_51_345 or k141_56_68

5. Formyltetrahydrofolate deformylase (FTHFD), EC 3.5.1.10
   10-Formyltetrahydrofolate + H2O => Formate + H+ + 5,6,7,8-Tetrahydrofolate  (cytosol)
   Genes: k141_40_26

6. Formate-tetrahydrofolate ligase (FTHFLi), EC 6.3.4.3
   ATP + Formate + 5,6,7,8-Tetrahydrofolate => 10-Formyltetrahydrofolate + ADP + Phosphate  (cytosol)
   Genes: k141_104_141 or k141_51_345

7. Glycine Cleavage System (GLYCL), EC 1.4.4.2, 1.8.1.4, 2.1.2.10
   Glycine + NAD+ + 5,6,7,8-Tetrahydrofolate => CO2 + 5,10-Methylenetetrahydrofolate + NADH + Ammonium  (cytosol)
   Genes: k141_10_56 or (k141_10_56 and k141_44_99 and k141_74_97 and k141_86_274)

8. Methylenetetrahydrofolate dehydrogenase (NADP) (MTHFD), EC 1.5.1.5
   5,10-Methylenetetrahydrofolate + NADP+ <=> 5,10-Methenyltetrahydrofolate + NADPH  (cytosol)
   Genes: k141_104_141 or k141_51_345

9. Methenyltetrahydrofolate cyclohydrolase (MTHFC_1), EC 1.5.1.15, 3.5.4.9
   H2O + 5,10-Methenyltetrahydrofolate => 10-Formyltetrahydrofolate + H+  (cytosol)
   Genes: k141_104_141

10. Tetrahydrofolate aminomethyltransferase (THFAT), EC 2.1.2.10
   H2O + 5,10-Methenyltetrahydrofolate => 5-Formyltetrahydrofolate + H+  (cytosol)
   Genes: k141_51_346

11. Aminomethyltransferase (FOMETRi), EC 2.1.2.10
   5-Formyltetrahydrofolate + H+ => H2O + 5,10-Methenyltetrahydrofolate  (cytosol)
   Genes: k141_44_99

12. 5 formethyltetrahydrofolate cyclo ligase (FTHFCL), EC 6.3.3.2
   5-Formyltetrahydrofolate + ATP => ADP + 5,10-Methenyltetrahydrofolate + Phosphate  (cytosol)
   Genes: k141_12_96

13. 5-Formyltetrahydrofolate (GLUFT), EC 2.1.2.5
   5-Formyltetrahydrofolate + L-Glutamate => N-Formyl-L-glutamate + 5,6,7,8-Tetrahydrofolate  (cytosol)
   Genes: k141_56_66

14. Methylenetetrahydrofolate dehydrogenase  NAD (MTHFD2i), EC 1.5.1.15
   5,10-Methylenetetrahydrofolate + NAD+ => 5,10-Methenyltetrahydrofolate + NADH  (cytosol)
   Genes: k141_104_141 or k141_61_5

15. 5,10-methylenetetrahydrofolate reductase (NADH) (MTHFR2), EC 1.5.1.20
   2 H+ + 5,10-Methylenetetrahydrofolate + NADH => 5-Methyltetrahydrofolate + NAD+  (cytosol)
   Genes: k141_69_29

16. 5 10 methylenetetrahydrofolatereductase  NADPH (MTHFR3), EC 1.5.1.20
   2 H+ + 5,10-Methylenetetrahydrofolate + NADPH => 5-Methyltetrahydrofolate + NADP+  (cytosol)
   Genes: k141_69_29 or k141_71_88

17. 2-amino-4-hydroxy-6-hydroxymethyldihydropteridine diphosphokinase (HPPK)
   2 Amino 4 hydroxy 6 hydroxymethyl 7 8 dihydropteridine + ATP => 2 Amino 4 hydroxy 6 hydroxymethyl 7 8 dihydropteridine diphosphate + AMP + H+  (cytosol)
   Genes: k141_16_156 or k141_74_72 or k141_96_96

18. Dihydropteroate synthase (FOLD3), EC 2.5.1.15
   2 Amino 4 hydroxy 6 hydroxymethyl 7 8 dihydropteridine diphosphate + 4-Aminobenzoate => Dihydropteroate + Diphosphate  (cytosol)
   Genes: k141_16_156